One subsystem of blankName (QuantitativeBiology/ai-hackathon-humangem), a genome-scale metabolic model of Homo sapiens: 34 reactions and 47 genes.

reaction | equation | compartment | EC | gene rule | PMID
Acetaldehyde:NAD+ oxidoreductase | acetaldehyde + H2O + NAD+ → acetate + 2 H+ + NADH | cytosol | 1.2.1.4, 1.2.1.5 | ALDH3B1 or ALDH3A1 or ALDH3B2 or ALDH1A3 | 11790142, 2060039, 2549038, 4387261, 8155713, 8328987
(S)-malate:NAD+ oxidoreductase (decarboxylating) | malate + NAD+ → CO2 + NADH + pyruvate | mitochondria | 1.1.1.38, 1.1.1.39 | ME2 or ME3 | 15989682, 16171388, 4407365, 4778267, 7757881, 8106447
Pyruvate:carbon-dioxide ligase (ADP-forming) | ATP + HCO3- + pyruvate → ADP + H+ + OAA + Pi | mitochondria | 6.4.1.1 | PC | 12437512, 7918683
GTP:oxaloacetate carboxy-lyase (adding GTP | GTP + OAA → CO2 + GDP + PEP | mitochondria | 4.1.1.32 | PCK2 | 11851336, 14505680, 728402, 8325643, 8645161
(S)-Lactate:NAD+ oxidoreductase | H+ + NADH + pyruvate ⇌ L-lactate + NAD+ | mitochondria | 1.1.1.27 | LDHB or LDHAL6B | 12042361, 17045662, 7449128, 9927705, 18253497
(S)-Malate:NADP+ oxidoreductase(oxaloacetate-decarboxylating) | malate + NADP+ → CO2 + NADPH + pyruvate | cytosol | 1.1.1.38, 1.1.1.40 | RWDD2A or ME1 | 15989682, 16171388, 1935931, 4407365, 4778267, 7757881, 8106447
(R)-Lactate:NAD+ oxidoreductase | D-lactate + NAD+ ⇌ H+ + NADH + pyruvate | cytosol | 1.1.2.4 | LDHD | -
(S)-Malate:NADP+ oxidoreductase(oxaloacetate-decarboxylating) | malate + NADP+ → CO2 + NADPH + pyruvate | mitochondria | 1.1.1.38, 1.1.1.40 | ME2 or ME3 | 15989682, 16171388, 1935931, 4407365, 4778267, 7757881, 8106447
Acetyl-CoA hydrolase | acetyl-CoA + H2O → acetate + CoA + H+ | cytosol | 3.1.2.1 | ACOT12 | 11322891, 12545200, 16951743, 34392, 6151837, 7696329
Acetyl-CoA hydrolase | acetyl-CoA + H2O → acetate + CoA + H+ | mitochondria | 3.1.2.1 | ACOT12 | 11322891, 12545200, 16951743, 34392, 6151837, 7696329
GTP:oxaloacetate carboxy-lyase (adding GTP | GTP + OAA → CO2 + GDP + PEP | cytosol | 4.1.1.32 | PCK1 | 11851336, 14505680, 728402, 8325643, 8645161
CTP:pyruvate 2-O-phosphotransferase | CDP + H+ + PEP → CTP + pyruvate | cytosol | 2.7.1.40 | PKM or PKLR | 1009117, 7154942
MAR08498 | acetone + H+ + NADPH + O2 → H2O + hydroxyacetone + NADP+ | cytosol | - | CYP2E1 | -
MAR08499 | H+ + hydroxyacetone + NADPH + O2 → 2 H2O + methylglyoxal + NADP+ | cytosol | - | CYP2E1 | -
(R)-S-Lactoylglutathione methylglyoxal-lyase (isomerizing) | GSH + methylglyoxal → (R)-S-lactoylglutathione | cytosol | 4.4.1.5 | GLO1 or GLOD4 | -
(R)-S-Lactoylglutathione hydrolase | (R)-S-lactoylglutathione + H2O → D-lactate + GSH + H+ | cytosol | 3.1.2.6 | HAGH or HAGHL | -
(R)-Lactate:ferricytochrome-c 2-oxidoreductase | D-lactate [cytosol] + 2 ferricytochrome C [mitochondria] → 2 ferrocytochrome C [mitochondria] + 2 H+ [cytosol] + pyruvate [cytosol] | several | 1.1.2.4 | LDHD or CYB5D1 | -
(R)-Lactaldehyde:NAD+ oxidoreductase (glutathione-formylating) | (R)-S-lactoylglutathione + H+ + NADH ⇌ D-lactaldehyde + GSH + NAD+ | cytosol | 1.1.1.1 | ADHFE1 or ADH6 or ADH1A or ADH7 or ADH1B or ADH5 or ADH4 or ADH1C | -
(R)-Lactaldehyde:NAD+ 2-oxidoreductase | D-lactaldehyde + H2O + NAD+ → D-lactate + 2 H+ + NADH | cytosol | 1.2.1.3 | ALDH3A2 or ALDH2 or ALDH1B1 or ALDH9A1 or ALDH7A1 | -
MAR08509 | D-lactaldehyde + H+ + NADPH → NADP+ + propane-1,2-diol | cytosol | 1.1.1.21, 1.1.1.2 | AKR7A2 or AKR1B1 or AKR1A1 | -
MAR08507 | NAD+ + propane-1,2-diol → D-lactaldehyde + H+ + NADH | cytosol | - | ADHFE1 or ADH6 or PTGR3 or ADH1A or ADH7 or ADH1B or ADH5 or ADH4 or ADH1C | -
MAR08508 | NAD+ + propane-1,2-diol → H+ + lactaldehyde + NADH | cytosol | - | ADHFE1 or ADH6 or PTGR3 or ADH1A or ADH7 or ADH1B or ADH5 or ADH4 or ADH1C | -
Propane-1,2-diol:NADP+ 1-oxidoreductase | H+ + lactaldehyde + NADPH → NADP+ + propane-1,2-diol | cytosol | 1.1.1.21 | AKR1B1 or AKR1B10 | -
MAR08503 | H2O + lactaldehyde + NAD+ → 2 H+ + L-lactate + NADH | cytosol | 1.2.1.4, 1.2.1.5 | ALDH3B1 or ALDH3A2 or ALDH3A1 or ALDH3B2 or ALDH9A1 or ALDH7A1 or ALDH1A3 | -
(S)-Lactate:ferricytochrome-c 2-oxidoreductase | 2 ferricytochrome C [mitochondria] + L-lactate [cytosol] → 2 ferrocytochrome C [mitochondria] + 2 H+ [cytosol] + pyruvate [cytosol] | several | 1.1.2.4 | LDHD or CYB5D1 | -
Lactaldehyde:NAD+ 1-oxidoreductase | H+ + methylglyoxal + NADH → lactaldehyde + NAD+ | cytosol | 1.1.1.21 | AKR1B1 or AKR1B10 | -
MAR08497 | H+ + methylglyoxal + NADPH → hydroxyacetone + NADP+ | cytosol | 1.1.1.21, 1.1.1.2 | AKR7A2 or AKR1B1 or AKR1A1 | -
MAR08500 | H+ + hydroxyacetone + NADPH → NADP+ + propane-1,2-diol | cytosol | 1.1.1.21, 1.1.1.2 | AKR7A2 or AKR1B1 or AKR1A1 | -
MAR08501 | H+ + methylglyoxal + NADPH → D-lactaldehyde + NADP+ | cytosol | 1.1.1.79, 1.1.1.81 | GRHPR | -
MAR08506 | H2O + lactaldehyde + NAD+ → 2 H+ + L-lactate + NADH | mitochondria | 1.2.1.3 | ALDH3A2 or ALDH2 or ALDH1B1 or ALDH9A1 or ALDH7A1 | -
(R)-S-Lactoylglutathione hydrolase | (R)-S-lactoylglutathione + H2O → D-lactate + GSH + H+ | mitochondria | 3.1.2.6 | HAGH or HAGHL | -
glycerone-phosphate phosphate-lyase (methylglyoxal-forming) | DHAP → methylglyoxal + Pi | cytosol | - | AUH | -
glycerone-phosphate phosphate-lyase (methylglyoxal-forming) | D-glyceraldehyde 3-phosphate → methylglyoxal + Pi | cytosol | 4.2.3.3 | - | -
Lactaldehyde Dehydrogenase, Mitochondrial | H2O + NAD+ + D-lactaldehyde → D-lactate + 2 H+ + NADH | mitochondria | 1.2.1.3 | ALDH18A1 or ALDH2 or ALDH5A1 or ALDH6A1 or ALDH1B1 or ALDH4A1 | 15987839, 2296157, 6487654

Subsystem: Pyruvate metabolism